Organism: Escherichia coli str. K-12 substr. DH10B
Category: Metabolite Pathway / Metabolic

Summary:
Phospholipids are membrane components in E. coli. The major phospholipids of E. coli are phosphatidylethanolamine, phosphatidylglycerol, and cardiolipin. All phospholipids contain sn-glycerol-3-phosphate esterified with fatty acids at the sn-1 and sn-2 positions. The reaction starts from a glycerone phosphate (dihydroxyacetone phosphate) produced in glycolysis. The glycerone phosphate is transformed into an sn-glycerol 3-phosphate (glycerol 3 phosphate) by NADPH-driven glycerol-3-phosphate dehydrogenase. sn-Glycerol 3-phosphate is transformed to a 1-acyl-sn-glycerol 3-phosphate (lysophosphatidic acid). This can be achieved by an sn-glycerol-3-phosphate acyltransferase that interacts either with a long-chain acyl-CoA or with an acyl-[acp]. The 1-acyl-sn-glycerol 3-phosphate is transformed into a 1,2-diacyl-sn-glycerol 3-phosphate (phosphatidic acid) through a 1-acylglycerol-3-phosphate O-acyltransferase. This compound is then converted into a CPD-diacylglycerol through a CTP phosphatidate cytididyltransferase. CPD-diacylglycerol can be transformed either into an L-1-phosphatidylserine or an L-1-phosphatidylglycerol-phosphate through a phosphatidylserine synthase or a phosphatidylglycerophosphate synthase, respectively. The L-1-phosphatidylserine transforms into L-1-phosphatidylethanolamine through a phosphatidylserine decarboxylase. On the other hand, L-1-phosphatidylglycerol-phosphate gets transformed into an L-1-phosphatidyl-glycerol through a phosphatidylglycerophosphatase. These 2 products combine to produce a cardiolipin and an ethanolamine. The L-1 phosphatidyl-glycerol can also interact with cardiolipin synthase resulting in a glycerol and a cardiolipin.

References:
PMID 8041620, PMID 9278503, PMID 16738553, PMID 10074094, PMID 6251087, PMID 6997313, PMID 1557036, PMID 2995358, PMID 2002065, PMID 9205837, PMID 3042771, PMID 7610040, PMID 3003065, PMID 8195097, PMID 9097040, PMID 2846511, PMID 8940025

Pathway: Phospholipid Biosynthesis CL(14:0/15:0/14:0/15:0) (SMP0603038)